Biosynthesis of amino acids - Salmonella enterica subsp. enterica serovar Typhi Ty21a
KEGG pathway sent01230
Organism: Salmonella enterica subsp. enterica serovar Typhi Ty21a (Prokaryotes > Bacteria > Enterobacteria > Salmonella)
Derived from the reference map by orthology, which does not show that the pathway is active here.
Class: Pathway map

This map presents a modular architecture of the biosynthesis pathways of twenty amino acids, which may be viewed as consisting of the core part and its extensions. The core part is the KEGG module for conversion of three-carbon compounds from glyceraldehyde-3P to pyruvate, together with the pathways around serine and glycine. This KEGG module is the most conserved one in the KEGG MODULE database and is found in almost all the completely sequenced genomes. The extensions are the pathways containing the reaction modules RM001, RM033, RM032, and RM002 for biosynthesis of branched-chain amino acids (left) and basic amino acids (bottom), and the pathways for biosynthesis of histidine and aromatic amino acids (top right). It is interesting to note that the so-called essential amino acids that cannot be synthesized in human and other organisms generally appear in these extensions. Furthermore, the bottom extension of basic amino acids appears to be most divergent containing multiple pathways for lysine biosynthesis and multiple gene sets for arginine biosynthesis.

Valine/isoleucine biosynthesis, pyruvate => valine / 2-oxobutanoate => isoleucine (module M00019, complete in this genome):
1) Pyruvate => (S)-2-Acetolactate. (S)-2-Acetolactate + CO2 <=> 2 Pyruvate (R00226, EC 2.2.1.6). Catalysed by acetolactate synthase I/II/III large subunit: TY21A_00615, TY21A_17195, TY21A_18865; acetolactate synthase I/III small subunit: ilvH (TY21A_00620), TY21A_18870; acetolactate synthase II small subunit: ilvM (TY21A_17190).
2) (S)-2-Acetolactate <=> 3-Hydroxy-3-methyl-2-oxobutanoic acid (R05071, EC 1.1.1.86). Catalysed by ketol-acid reductoisomerase: TY21A_17155.
3) 3-Hydroxy-3-methyl-2-oxobutanoic acid => (R)-2,3-Dihydroxy-3-methylbutanoate. (R)-2,3-Dihydroxy-3-methylbutanoate + NADP+ <=> 3-Hydroxy-3-methyl-2-oxobutanoic acid + NADPH + H+ (R04440, EC 1.1.1.86). Catalysed by ketol-acid reductoisomerase: TY21A_17155.
- Alternative to steps 2-3: (S)-2-Acetolactate => (R)-2,3-Dihydroxy-3-methylbutanoate. (R)-2,3-Dihydroxy-3-methylbutanoate + NADP+ <=> (S)-2-Acetolactate + NADPH + H+ (R04439, EC 1.1.1.86). Catalysed by ketol-acid reductoisomerase: TY21A_17155.
4) (R)-2,3-Dihydroxy-3-methylbutanoate => 3-Methyl-2-oxobutanoic acid. (R)-2,3-Dihydroxy-3-methylbutanoate <=> 3-Methyl-2-oxobutanoic acid + H2O (R04441, EC 4.2.1.9). Catalysed by dihydroxy-acid dehydratase: TY21A_17180.
5) 3-Methyl-2-oxobutanoic acid <=> L-Valine. L-Valine + 2-Oxoglutarate <=> 3-Methyl-2-oxobutanoic acid + L-Glutamate (R01214, EC 2.6.1.42). Catalysed by branched-chain amino acid aminotransferase: TY21A_17185.
6) New starting compound: 2-Oxobutanoate => (S)-2-Aceto-2-hydroxybutanoate. Pyruvate + 2-Oxobutanoate <=> (S)-2-Aceto-2-hydroxybutanoate + CO2 (R08648, EC 2.2.1.6). Catalysed by acetolactate synthase I/II/III large subunit: TY21A_00615, TY21A_17195, TY21A_18865; acetolactate synthase I/III small subunit: ilvH, TY21A_18870; acetolactate synthase II small subunit: ilvM.
7) (S)-2-Aceto-2-hydroxybutanoate <=> (R)-3-Hydroxy-3-methyl-2-oxopentanoate (R05069, EC 1.1.1.86). Catalysed by ketol-acid reductoisomerase: TY21A_17155.
8) (R)-3-Hydroxy-3-methyl-2-oxopentanoate => (R)-2,3-Dihydroxy-3-methylpentanoate. (R)-2,3-Dihydroxy-3-methylpentanoate + NADP+ <=> (R)-3-Hydroxy-3-methyl-2-oxopentanoate + NADPH + H+ (R05068, EC 1.1.1.86). Catalysed by ketol-acid reductoisomerase: TY21A_17155.
9) (R)-2,3-Dihydroxy-3-methylpentanoate => (S)-3-Methyl-2-oxopentanoic acid. (R)-2,3-Dihydroxy-3-methylpentanoate <=> (S)-3-Methyl-2-oxopentanoic acid + H2O (R05070, EC 4.2.1.9). Catalysed by dihydroxy-acid dehydratase: TY21A_17180.
10) (S)-3-Methyl-2-oxopentanoic acid <=> L-Isoleucine. L-Isoleucine + 2-Oxoglutarate <=> (S)-3-Methyl-2-oxopentanoic acid + L-Glutamate (R02199, EC 2.6.1.42). Catalysed by branched-chain amino acid aminotransferase: TY21A_17185.

Lysine biosynthesis, succinyl-DAP pathway, aspartate => lysine (module M00016, complete in this genome):
1) L-Aspartate => 4-Phospho-L-aspartate. ATP + L-Aspartate <=> ADP + 4-Phospho-L-aspartate (R00480, EC 2.7.2.4). Catalysed by aspartate kinase: TY21A_20975; bifunctional aspartokinase / homoserine dehydrogenase 1: thrA (TY21A_00005); bifunctional aspartokinase / homoserine dehydrogenase 2: metL (TY21A_17755).
2) 4-Phospho-L-aspartate => L-Aspartate 4-semialdehyde. L-Aspartate 4-semialdehyde + Orthophosphate + NADP+ <=> 4-Phospho-L-aspartate + NADPH + H+ (R02291, EC 1.2.1.11). Catalysed by aspartate-semialdehyde dehydrogenase: TY21A_20250.
3) L-Aspartate 4-semialdehyde => (2S,4S)-4-Hydroxy-2,3,4,5-tetrahydrodipicolinate. L-Aspartate 4-semialdehyde + Pyruvate <=> (2S,4S)-4-Hydroxy-2,3,4,5-tetrahydrodipicolinate + H2O (R10147, EC 4.3.3.7). Catalysed by 4-hydroxy-tetrahydrodipicolinate synthase: TY21A_01905.
4) (2S,4S)-4-Hydroxy-2,3,4,5-tetrahydrodipicolinate => 2,3,4,5-Tetrahydrodipicolinate. 2,3,4,5-Tetrahydrodipicolinate + NAD+ + H2O <=> (2S,4S)-4-Hydroxy-2,3,4,5-tetrahydrodipicolinate + NADH + H+ (R04198, EC 1.17.1.8). Catalysed by 4-hydroxy-tetrahydrodipicolinate reductase: TY21A_00340. Alternatively: 2,3,4,5-Tetrahydrodipicolinate + NADP+ + H2O <=> (2S,4S)-4-Hydroxy-2,3,4,5-tetrahydrodipicolinate + NADPH + H+ (R04199, EC 1.17.1.8). Catalysed by 4-hydroxy-tetrahydrodipicolinate reductase: TY21A_00340.
5) 2,3,4,5-Tetrahydrodipicolinate => N-Succinyl-2-L-amino-6-oxoheptanedioate. Succinyl-CoA + 2,3,4,5-Tetrahydrodipicolinate + H2O <=> CoA + N-Succinyl-2-L-amino-6-oxoheptanedioate (R04365, EC 2.3.1.117). Catalysed by 2,3,4,5-tetrahydropyridine-2,6-dicarboxylate N-succinyltransferase: dapD (TY21A_01100).
6) N-Succinyl-2-L-amino-6-oxoheptanedioate => N-Succinyl-LL-2,6-diaminoheptanedioate. N-Succinyl-LL-2,6-diaminoheptanedioate + 2-Oxoglutarate <=> N-Succinyl-2-L-amino-6-oxoheptanedioate + L-Glutamate (R04475, EC 2.6.1.17). Catalysed by acetylornithine/N-succinyldiaminopimelate aminotransferase: argD (TY21A_20535).
7) N-Succinyl-LL-2,6-diaminoheptanedioate => LL-2,6-Diaminoheptanedioate. N-Succinyl-LL-2,6-diaminoheptanedioate + H2O <=> Succinate + LL-2,6-Diaminoheptanedioate (R02734, EC 3.5.1.18). Catalysed by succinyl-diaminopimelate desuccinylase: TY21A_01935.
8) LL-2,6-Diaminoheptanedioate <=> meso-2,6-Diaminoheptanedioate (R02735, EC 5.1.1.7). Catalysed by diaminopimelate epimerase: dapF (TY21A_16980).
9) meso-2,6-Diaminoheptanedioate => L-Lysine. meso-2,6-Diaminoheptanedioate <=> L-Lysine + CO2 (R00451, EC 4.1.1.20). Catalysed by diaminopimelate decarboxylase: TY21A_14775.

Methionine biosynthesis, aspartate => homoserine => methionine (module M00017, complete in this genome):
1) L-Aspartate => 4-Phospho-L-aspartate. Reaction R00480 (TY21A_20975, thrA, metL), as in step 1 of module M00016.
2) 4-Phospho-L-aspartate => L-Aspartate 4-semialdehyde. Reaction R02291 (TY21A_20250), as in step 2 of module M00016.
3) L-Aspartate 4-semialdehyde => L-Homoserine. L-Homoserine + NAD+ <=> L-Aspartate 4-semialdehyde + NADH + H+ (R01773, EC 1.1.1.3). Catalysed by bifunctional aspartokinase / homoserine dehydrogenase 1: thrA; bifunctional aspartokinase / homoserine dehydrogenase 2: metL. Alternatively: L-Homoserine + NADP+ <=> L-Aspartate 4-semialdehyde + NADPH + H+ (R01775, EC 1.1.1.3). Catalysed by bifunctional aspartokinase / homoserine dehydrogenase 1: thrA; bifunctional aspartokinase / homoserine dehydrogenase 2: metL.
4) L-Homoserine => O-Succinyl-L-homoserine. Succinyl-CoA + L-Homoserine <=> CoA + O-Succinyl-L-homoserine (R01777, EC 2.3.1.46). Catalysed by homoserine O-succinyltransferase/O-acetyltransferase: TY21A_20900.
5) O-Succinyl-L-homoserine => L-Cystathionine. O-Succinyl-L-homoserine + L-Cysteine <=> L-Cystathionine + Succinate (R03260, EC 2.5.1.48). Catalysed by cystathionine gamma-synthase: TY21A_17760.
6) From the product of step 3: L-Homoserine => O-Phospho-L-homoserine. ATP + L-Homoserine <=> ADP + O-Phospho-L-homoserine (R01771, EC 2.7.1.39). Catalysed by homoserine kinase: TY21A_00010.
7) O-Phospho-L-homoserine => L-Cystathionine. Reaction R13363. No gene is listed for this step.
8) L-Cystathionine => L-Homocysteine. L-Cystathionine + H2O <=> L-Homocysteine + Ammonia + Pyruvate (R01286, EC 4.4.1.13). Catalysed by cysteine-S-conjugate beta-lyase: TY21A_15575; cysteine-S-conjugate beta-lyase: TY21A_07470.
9) L-Homocysteine => L-Methionine. 5-Methyltetrahydrofolate + L-Homocysteine <=> Tetrahydrofolate + L-Methionine (R00946, EC 2.1.1.13). Catalysed by 5-methyltetrahydrofolate--homocysteine methyltransferase: metH (TY21A_20925). Alternatively: 5-Methyltetrahydropteroyltri-L-glutamate + L-Homocysteine <=> Tetrahydropteroyltri-L-glutamate + L-Methionine (R04405, EC 2.1.1.14). Catalysed by 5-methyltetrahydropteroyltriglutamate--homocysteine methyltransferase: TY21A_16890.

Histidine biosynthesis, PRPP => histidine (module M00026, complete in this genome):
1) 5-Phospho-alpha-D-ribose 1-diphosphate => 1-(5-Phospho-D-ribosyl)-ATP. 1-(5-Phospho-D-ribosyl)-ATP + Diphosphate <=> ATP + 5-Phospho-alpha-D-ribose 1-diphosphate (R01071, EC 2.4.2.17). Catalysed by ATP phosphoribosyltransferase: hisG (TY21A_04065).
2) 1-(5-Phospho-D-ribosyl)-ATP => Phosphoribosyl-AMP. 1-(5-Phospho-D-ribosyl)-ATP + H2O <=> Phosphoribosyl-AMP + Diphosphate (R04035, EC 3.6.1.31). Catalysed by phosphoribosyl-AMP cyclohydrolase / phosphoribosyl-ATP pyrophosphohydrolase: TY21A_04030.
3) Phosphoribosyl-AMP => 5-(5-Phospho-D-ribosylaminoformimino)-1-(5-phosphoribosyl)-imidazole-4-carboxamide. Phosphoribosyl-AMP + H2O <=> 5-(5-Phospho-D-ribosylaminoformimino)-1-(5-phosphoribosyl)-imidazole-4-carboxamide (R04037, EC 3.5.4.19). Catalysed by phosphoribosyl-AMP cyclohydrolase / phosphoribosyl-ATP pyrophosphohydrolase: TY21A_04030.
4) 5-(5-Phospho-D-ribosylaminoformimino)-1-(5-phosphoribosyl)-imidazole-4-carboxamide <=> N-(5'-Phospho-D-1'-ribulosylformimino)-5-amino-1-(5''-phospho-D-ribosyl)-4-imidazolecarboxamide (R04640, EC 5.3.1.16). Catalysed by phosphoribosylformimino-5-aminoimidazole carboxamide ribotide isomerase: TY21A_04040.
5) N-(5'-Phospho-D-1'-ribulosylformimino)-5-amino-1-(5''-phospho-D-ribosyl)-4-imidazolecarboxamide => D-erythro-1-(Imidazol-4-yl)glycerol 3-phosphate. N-(5'-Phospho-D-1'-ribulosylformimino)-5-amino-1-(5''-phospho-D-ribosyl)-4-imidazolecarboxamide + L-Glutamine <=> D-erythro-1-(Imidazol-4-yl)glycerol 3-phosphate + 1-(5'-Phosphoribosyl)-5-amino-4-imidazolecarboxamide + L-Glutamate (R04558, EC 4.3.2.10). Catalysed by imidazole glycerol-phosphate synthase subunit HisF: TY21A_04035; imidazole glycerol-phosphate synthase subunit HisH: hisH (TY21A_04045).
6) D-erythro-1-(Imidazol-4-yl)glycerol 3-phosphate => 3-(Imidazol-4-yl)-2-oxopropyl phosphate. D-erythro-1-(Imidazol-4-yl)glycerol 3-phosphate <=> 3-(Imidazol-4-yl)-2-oxopropyl phosphate + H2O (R03457, EC 4.2.1.19). Catalysed by imidazoleglycerol-phosphate dehydratase / histidinol-phosphatase: TY21A_04050.
7) 3-(Imidazol-4-yl)-2-oxopropyl phosphate => L-Histidinol phosphate. L-Histidinol phosphate + 2-Oxoglutarate <=> 3-(Imidazol-4-yl)-2-oxopropyl phosphate + L-Glutamate (R03243, EC 2.6.1.9). Catalysed by histidinol-phosphate aminotransferase: TY21A_04055.
8) L-Histidinol phosphate => L-Histidinol. L-Histidinol phosphate + H2O <=> L-Histidinol + Orthophosphate (R03013, EC 3.1.3.15). Catalysed by imidazoleglycerol-phosphate dehydratase / histidinol-phosphatase: TY21A_04050.
9) L-Histidinol => L-Histidinal. L-Histidinol + NAD+ <=> L-Histidinal + NADH + H+ (R03012, EC 1.1.1.23). Catalysed by histidinol dehydrogenase: hisD (TY21A_04060).
10) L-Histidinal => L-Histidine. L-Histidinal + H2O + NAD+ <=> L-Histidine + NADH + H+ (R01163, EC 1.1.1.23). Catalysed by histidinol dehydrogenase: hisD.

Shikimate pathway, phosphoenolpyruvate + erythrose-4P => chorismate (module M00022, complete in this genome):
1) Phosphoenolpyruvate + D-Erythrose 4-phosphate => 2-Dehydro-3-deoxy-D-arabino-heptonate 7-phosphate. Phosphoenolpyruvate + D-Erythrose 4-phosphate + H2O <=> 2-Dehydro-3-deoxy-D-arabino-heptonate 7-phosphate + Orthophosphate (R01826, EC 2.5.1.54). Catalysed by 3-deoxy-7-phosphoheptulonate synthase: TY21A_06235, TY21A_10765, TY21A_13285.
2) 2-Dehydro-3-deoxy-D-arabino-heptonate 7-phosphate => 3-Dehydroquinate. 2-Dehydro-3-deoxy-D-arabino-heptonate 7-phosphate <=> 3-Dehydroquinate + Orthophosphate (R03083, EC 4.2.3.4). Catalysed by 3-dehydroquinate synthase: aroB (TY21A_20445).
3) 3-Dehydroquinate => 3-Dehydroshikimate. 3-Dehydroquinate <=> 3-Dehydroshikimate + H2O (R03084, EC 4.2.1.10). Catalysed by 3-dehydroquinate dehydratase I: aroD (TY21A_06255).
4) 3-Dehydroshikimate => Shikimate. Shikimate + NADP+ <=> 3-Dehydroshikimate + NADPH + H+ (R02413, EC 1.1.1.25). Catalysed by shikimate dehydrogenase: aroE (TY21A_20880).
5) Shikimate => Shikimate 3-phosphate. ATP + Shikimate <=> ADP + Shikimate 3-phosphate (R02412, EC 2.7.1.71). Catalysed by shikimate kinase: aroL (TY21A_12575), aroK (TY21A_20440).
6) Shikimate 3-phosphate => 5-O-(1-Carboxyvinyl)-3-phosphoshikimate. Phosphoenolpyruvate + Shikimate 3-phosphate <=> Orthophosphate + 5-O-(1-Carboxyvinyl)-3-phosphoshikimate (R03460, EC 2.5.1.19). Catalysed by 3-phosphoshikimate 1-carboxyvinyltransferase: TY21A_09960.
7) 5-O-(1-Carboxyvinyl)-3-phosphoshikimate => Chorismate. 5-O-(1-Carboxyvinyl)-3-phosphoshikimate <=> Chorismate + Orthophosphate (R01714, EC 4.2.3.5). Catalysed by chorismate synthase: TY21A_02440.

Tryptophan biosynthesis, chorismate => tryptophan (module M00023, complete in this genome):
1) Chorismate => Anthranilate. Chorismate + Ammonia <=> Anthranilate + Pyruvate + H2O (R00985, EC 4.1.3.27). Catalysed by anthranilate synthase component I: TY21A_08305; anthranilate synthase/phosphoribosyltransferase: TY21A_08310. Alternatively: Chorismate + L-Glutamine <=> Anthranilate + Pyruvate + L-Glutamate (R00986, EC 4.1.3.27). Catalysed by anthranilate synthase component I: TY21A_08305; anthranilate synthase/phosphoribosyltransferase: TY21A_08310.
2) Anthranilate => N-(5-Phospho-D-ribosyl)anthranilate. N-(5-Phospho-D-ribosyl)anthranilate + Diphosphate <=> Anthranilate + 5-Phospho-alpha-D-ribose 1-diphosphate (R01073, EC 2.4.2.18). Catalysed by anthranilate synthase/phosphoribosyltransferase: TY21A_08310.
3) N-(5-Phospho-D-ribosyl)anthranilate <=> 1-(2-Carboxyphenylamino)-1-deoxy-D-ribulose 5-phosphate (R03509, EC 5.3.1.24). Catalysed by indole-3-glycerol phosphate synthase / phosphoribosylanthranilate isomerase: TY21A_08315.
4) 1-(2-Carboxyphenylamino)-1-deoxy-D-ribulose 5-phosphate => Indoleglycerol phosphate. 1-(2-Carboxyphenylamino)-1-deoxy-D-ribulose 5-phosphate <=> Indoleglycerol phosphate + CO2 + H2O (R03508, EC 4.1.1.48). Catalysed by indole-3-glycerol phosphate synthase / phosphoribosylanthranilate isomerase: TY21A_08315.
5) Indoleglycerol phosphate => L-Tryptophan. L-Serine + Indoleglycerol phosphate <=> L-Tryptophan + D-Glyceraldehyde 3-phosphate + H2O (R02722, EC 4.2.1.20). Catalysed by tryptophan synthase alpha chain: trpA (TY21A_08325); tryptophan synthase beta chain: TY21A_08320.

Glycolysis, core module involving three-carbon compounds (module M00002, complete in this genome):
1) Glycerone phosphate <=> D-Glyceraldehyde 3-phosphate. D-Glyceraldehyde 3-phosphate <=> Glycerone phosphate (R01015, EC 5.3.1.1). Catalysed by triosephosphate isomerase (TIM): tpiA (TY21A_17870).
2) D-Glyceraldehyde 3-phosphate <=> 3-Phospho-D-glyceroyl phosphate. D-Glyceraldehyde 3-phosphate + Orthophosphate + NAD+ <=> 3-Phospho-D-glyceroyl phosphate + NADH + H+ (R01061, EC 1.2.1.12). Catalysed by glyceraldehyde 3-phosphate dehydrogenase (phosphorylating): TY21A_05940.
3) 3-Phospho-D-glyceroyl phosphate <=> 3-Phospho-D-glycerate. ATP + 3-Phospho-D-glycerate <=> ADP + 3-Phospho-D-glyceroyl phosphate (R01512, EC 2.7.2.3). Catalysed by phosphoglycerate kinase: pgk (TY21A_15110).
4) 3-Phospho-D-glycerate <=> 2-Phospho-D-glycerate. 2-Phospho-D-glycerate <=> 3-Phospho-D-glycerate (R01518, EC 5.4.2.11, 5.4.2.12). Catalysed by 2,3-bisphosphoglycerate-dependent phosphoglycerate mutase: gpmA (TY21A_10750); 2,3-bisphosphoglycerate-independent phosphoglycerate mutase: TY21A_19380; 2,3-bisphosphoglycerate-dependent phosphoglycerate mutase: TY21A_23540.
5) 2-Phospho-D-glycerate <=> Phosphoenolpyruvate. 2-Phospho-D-glycerate <=> Phosphoenolpyruvate + H2O (R00658, EC 4.2.1.11). Catalysed by enolase 1/2/3: eno (TY21A_14425).
6) Phosphoenolpyruvate => Pyruvate. ATP + Pyruvate <=> ADP + Phosphoenolpyruvate (R00200, EC 2.7.1.40). Catalysed by pyruvate kinase: TY21A_05040, TY21A_06335.

Ornithine biosynthesis, glutamate => ornithine (module M00028, complete in this genome):
1) L-Glutamate => N-Acetyl-L-glutamate. Acetyl-CoA + L-Glutamate <=> CoA + N-Acetyl-L-glutamate (R00259, EC 2.3.1.1). Catalysed by amino-acid N-acetyltransferase: TY21A_14660.
2) N-Acetyl-L-glutamate => N-Acetyl-L-glutamate 5-phosphate. ATP + N-Acetyl-L-glutamate <=> ADP + N-Acetyl-L-glutamate 5-phosphate (R02649, EC 2.7.2.8). Catalysed by acetylglutamate kinase: TY21A_17675.
3) N-Acetyl-L-glutamate 5-phosphate => N-Acetyl-L-glutamate 5-semialdehyde. N-Acetyl-L-glutamate 5-semialdehyde + Orthophosphate + NADP+ <=> N-Acetyl-L-glutamate 5-phosphate + NADPH + H+ (R03443, EC 1.2.1.38). Catalysed by N-acetyl-gamma-glutamyl-phosphate reductase: argC (TY21A_17680).
4) N-Acetyl-L-glutamate 5-semialdehyde => N-Acetylornithine. N-Acetylornithine + 2-Oxoglutarate <=> N-Acetyl-L-glutamate 5-semialdehyde + L-Glutamate (R02283, EC 2.6.1.11). Catalysed by acetylornithine/N-succinyldiaminopimelate aminotransferase: argD.
5) N-Acetylornithine => L-Ornithine. N-Acetylornithine + H2O <=> Acetate + L-Ornithine (R00669, EC 3.5.1.16). Catalysed by acetylornithine deacetylase: TY21A_17685.

Pentose phosphate pathway, non-oxidative phase, fructose-6P => ribose-5P (module M00007, complete in this genome):
1) D-Fructose 6-phosphate + D-Glyceraldehyde 3-phosphate <=> D-Erythrose 4-phosphate + D-Xylulose 5-phosphate (R01067, EC 2.2.1.1). Catalysed by transketolase: TY21A_01985, TY21A_02665, TY21A_02670, TY21A_15150.
2) D-Erythrose 4-phosphate + D-Fructose 6-phosphate <=> Sedoheptulose 7-phosphate + D-Glyceraldehyde 3-phosphate. Sedoheptulose 7-phosphate + D-Glyceraldehyde 3-phosphate <=> D-Erythrose 4-phosphate + D-Fructose 6-phosphate (R08575, EC 2.2.1.2). Catalysed by transaldolase: TY21A_00030, TY21A_01990.
3) Sedoheptulose 7-phosphate + D-Glyceraldehyde 3-phosphate <=> D-Ribose 5-phosphate + D-Xylulose 5-phosphate (R01641, EC 2.2.1.1). Catalysed by transketolase: TY21A_01985, TY21A_02665, TY21A_02670, TY21A_15150.
4) D-Xylulose 5-phosphate <=> D-Ribulose 5-phosphate. D-Ribulose 5-phosphate <=> D-Xylulose 5-phosphate (R01529, EC 5.1.3.1). Catalysed by ribulose-phosphate 3-epimerase: TY21A_17875, TY21A_20460.
5) D-Ribulose 5-phosphate <=> D-Ribose 5-phosphate. D-Ribose 5-phosphate <=> D-Ribulose 5-phosphate (R01056, EC 5.3.1.6). Catalysed by ribose 5-phosphate isomerase A: TY21A_15075.

Serine biosynthesis, glycerate-3P => serine (module M00020, complete in this genome):
1) 3-Phospho-D-glycerate <=> 3-Phosphonooxypyruvate. 3-Phospho-D-glycerate + NAD+ <=> 3-Phosphonooxypyruvate + NADH + H+ (R01513, EC 1.1.1.95). Catalysed by D-3-phosphoglycerate dehydrogenase / 2-oxoglutarate reductase: TY21A_15070.
2) 3-Phosphonooxypyruvate <=> O-Phospho-L-serine. O-Phospho-L-serine + 2-Oxoglutarate <=> 3-Phosphonooxypyruvate + L-Glutamate (R04173, EC 2.6.1.52). Catalysed by phosphoserine aminotransferase: TY21A_09965.
3) O-Phospho-L-serine => L-Serine. O-Phospho-L-serine + H2O <=> L-Serine + Orthophosphate (R00582, EC 3.1.3.3). Catalysed by phosphoserine phosphatase: serB (TY21A_23505).

Phenylalanine biosynthesis, chorismate => phenylpyruvate => phenylalanine (module M00024, complete in this genome):
1) Chorismate <=> Prephenate (R01715, EC 5.4.99.5). Catalysed by chorismate mutase: TY21A_05815; chorismate mutase / prephenate dehydratase: pheA (TY21A_13270); chorismate mutase / prephenate dehydrogenase: tyrA (TY21A_13280).
2) Prephenate => Phenylpyruvate. Prephenate <=> Phenylpyruvate + H2O + CO2 (R01373, EC 4.2.1.51). Catalysed by chorismate mutase / prephenate dehydratase: pheA.
3) Phenylpyruvate => L-Phenylalanine. L-Phenylalanine + 2-Oxoglutarate <=> Phenylpyruvate + L-Glutamate (R00694, EC 2.6.1.1, 2.6.1.57, 2.6.1.9). Catalysed by aspartate aminotransferase: TY21A_09855; histidinol-phosphate aminotransferase: TY21A_04055; aromatic-amino-acid transaminase: TY21A_21115.

Tyrosine biosynthesis, chorismate => HPP => tyrosine (module M00025, complete in this genome):
1) Chorismate => Prephenate. Reaction R01715 (TY21A_05815, pheA, tyrA), as in step 1 of module M00024.
2) Prephenate => 3-(4-Hydroxyphenyl)pyruvate. Prephenate + NAD+ <=> 3-(4-Hydroxyphenyl)pyruvate + CO2 + NADH + H+ (R01728, EC 1.3.1.12). Catalysed by chorismate mutase / prephenate dehydrogenase: tyrA.
3) 3-(4-Hydroxyphenyl)pyruvate => L-Tyrosine. L-Tyrosine + 2-Oxoglutarate <=> 3-(4-Hydroxyphenyl)pyruvate + L-Glutamate (R00734, EC 2.6.1.1, 2.6.1.57, 2.6.1.9). Catalysed by aspartate aminotransferase: TY21A_09855; histidinol-phosphate aminotransferase: TY21A_04055; aromatic-amino-acid transaminase: TY21A_21115.

Citrate cycle, first carbon oxidation, oxaloacetate => 2-oxoglutarate (module M00010, complete in this genome):
1) Oxaloacetate + Acetyl-CoA => Citrate. Citrate + CoA <=> Acetyl-CoA + H2O + Oxaloacetate (R00351, EC 2.3.3.1, 2.3.3.5). Catalysed by citrate synthase: gltA (TY21A_10895); 2-methylcitrate synthase: TY21A_12670.
2) Citrate => Isocitrate. Citrate <=> cis-Aconitate + H2O (R01325, EC 4.2.1.3). Catalysed by aconitate hydratase: TY21A_08240; aconitate hydratase 2 / 2-methylisocitrate dehydratase: TY21A_00845. Then: Isocitrate <=> cis-Aconitate + H2O (R01900, EC 4.2.1.3). Catalysed by aconitate hydratase: TY21A_08240; aconitate hydratase 2 / 2-methylisocitrate dehydratase: TY21A_00845. Alternatively: Citrate <=> Isocitrate (R01324, EC 4.2.1.3). Catalysed by aconitate hydratase: TY21A_08240; aconitate hydratase 2 / 2-methylisocitrate dehydratase: TY21A_00845.
3) Isocitrate => 2-Oxoglutarate. Isocitrate + NADP+ <=> Oxalosuccinate + NADPH + H+ (R01899, EC 1.1.1.42). Catalysed by isocitrate dehydrogenase: TY21A_08550. Then: Oxalosuccinate <=> 2-Oxoglutarate + CO2 (R00268, EC 1.1.1.42). Catalysed by isocitrate dehydrogenase: TY21A_08550. Alternatively: Isocitrate + NADP+ <=> 2-Oxoglutarate + CO2 + NADPH + H+ (R00267, EC 1.1.1.42). Catalysed by isocitrate dehydrogenase: TY21A_08550.

Proline biosynthesis, glutamate => proline (module M00015, complete in this genome):
1) L-Glutamate => L-Glutamyl 5-phosphate. ATP + L-Glutamate <=> ADP + L-Glutamyl 5-phosphate (R00239, EC 2.7.2.11). Catalysed by glutamate 5-kinase: TY21A_12840.
2) L-Glutamyl 5-phosphate => L-Glutamate 5-semialdehyde. L-Glutamate 5-semialdehyde + Orthophosphate + NADP+ <=> L-Glutamyl 5-phosphate + NADPH + H+ (R03313, EC 1.2.1.41). Catalysed by glutamate-5-semialdehyde dehydrogenase: proA (TY21A_12835).
3) L-Glutamate 5-semialdehyde => (S)-1-Pyrroline-5-carboxylate. L-Glutamate 5-semialdehyde <=> (S)-1-Pyrroline-5-carboxylate + H2O (R03314). Non-enzymatic.
4) (S)-1-Pyrroline-5-carboxylate => L-Proline. L-Proline + NADP+ <=> (S)-1-Pyrroline-5-carboxylate + NADPH + H+ (R01251, EC 1.5.1.2). Catalysed by pyrroline-5-carboxylate reductase: TY21A_12585.

Arginine biosynthesis, ornithine => arginine (module M00844, complete in this genome):
1) Carbamoyl phosphate + L-Ornithine => L-Citrulline. Carbamoyl phosphate + L-Ornithine <=> Orthophosphate + L-Citrulline (R01398, EC 2.1.3.3). Catalysed by ornithine carbamoyltransferase: TY21A_22895, TY21A_22915.
2) L-Citrulline + L-Aspartate => N-(L-Arginino)succinate. ATP + L-Citrulline + L-Aspartate <=> AMP + Diphosphate + N-(L-Arginino)succinate (R01954, EC 6.3.4.5). Catalysed by argininosuccinate synthase: TY21A_16260.
3) N-(L-Arginino)succinate => L-Arginine + Fumarate. N-(L-Arginino)succinate <=> Fumarate + L-Arginine (R01086, EC 4.3.2.1). Catalysed by argininosuccinate lyase: TY21A_17670.

Cysteine biosynthesis, serine => cysteine (module M00021, complete in this genome):
1) L-Serine => O-Acetyl-L-serine. L-Serine + Acetyl-CoA <=> O-Acetyl-L-serine + CoA (R00586, EC 2.3.1.30). Catalysed by serine O-acetyltransferase: cysE (TY21A_19405).
2) O-Acetyl-L-serine + Hydrogen sulfide => L-Cysteine. O-Acetyl-L-serine + Hydrogen sulfide <=> L-Cysteine + Acetate (R00897, EC 2.5.1.47). Catalysed by cysteine synthase: TY21A_02205, TY21A_12185.

Isoleucine biosynthesis, pyruvate => 2-oxobutanoate (module M00535, partly present):
1) Pyruvate => (R)-2-Methylmalate. Reaction R07399. No gene is listed for this step.
2) (R)-2-Methylmalate => 2-Methylmaleate. (R)-2-Methylmalate <=> 2-Methylmaleate + H2O (R03896, EC 4.2.1.35). Catalysed by 3-isopropylmalate/(R)-2-methylmalate dehydratase large subunit: TY21A_00595; 3-isopropylmalate/(R)-2-methylmalate dehydratase small subunit: leuD (TY21A_00590).
3) 2-Methylmaleate => D-erythro-3-Methylmalate. 2-Methylmaleate + H2O <=> D-erythro-3-Methylmalate (R03898, EC 4.2.1.35). Catalysed by 3-isopropylmalate/(R)-2-methylmalate dehydratase large subunit: TY21A_00595; 3-isopropylmalate/(R)-2-methylmalate dehydratase small subunit: leuD.
4) D-erythro-3-Methylmalate => 2-Oxobutanoate. 2-Oxobutanoate + CO2 + NADH + H+ <=> D-erythro-3-Methylmalate + NAD+ (R00994, EC 1.1.1.85). Catalysed by 3-isopropylmalate dehydrogenase: TY21A_00600.

Cysteine biosynthesis, methionine => cysteine (module M00609, partly present):
1) L-Methionine => S-Adenosyl-L-methionine. Orthophosphate + Diphosphate + S-Adenosyl-L-methionine <=> ATP + L-Methionine + H2O (R00177, EC 2.5.1.6). Catalysed by S-adenosylmethionine synthetase: TY21A_15180.
2) S-Adenosyl-L-methionine => S-Adenosyl-L-homocysteine. Reaction R10404. No gene is listed for this step.
3) S-Adenosyl-L-homocysteine => S-Ribosyl-L-homocysteine. S-Adenosyl-L-homocysteine + H2O <=> S-Ribosyl-L-homocysteine + Adenine (R00194, EC 3.2.2.9). Catalysed by adenosylhomocysteine nucleosidase: TY21A_01070.
4) S-Ribosyl-L-homocysteine => L-Homocysteine. S-Ribosyl-L-homocysteine <=> (S)-4,5-Dihydroxypentane-2,3-dione + L-Homocysteine (R01291, EC 4.4.1.21). Catalysed by S-ribosylhomocysteine lyase: TY21A_13760.
5) L-Homocysteine => L-Cystathionine. Reaction R10305. No gene is listed for this step.
6) L-Cystathionine => L-Cysteine. Reaction R01001. No gene is listed for this step.

Formaldehyde assimilation, ribulose monophosphate pathway (module M00345, partly present):
1) D-Ribulose 5-phosphate + Formaldehyde <=> D-arabino-Hex-3-ulose 6-phosphate. Reaction R05338. No gene is listed for this step.
2) D-arabino-Hex-3-ulose 6-phosphate <=> D-Fructose 6-phosphate. Reaction R05339. No gene is listed for this step.
3) D-Fructose 6-phosphate <=> D-Fructose 1,6-bisphosphate. ATP + D-Fructose 6-phosphate <=> ADP + D-Fructose 1,6-bisphosphate (R00756, EC 2.7.1.11). Catalysed by 6-phosphofructokinase 1: TY21A_17970; 6-phosphofructokinase 2: TY21A_06130.
4) D-Fructose 1,6-bisphosphate <=> D-Glyceraldehyde 3-phosphate. D-Fructose 1,6-bisphosphate <=> Glycerone phosphate + D-Glyceraldehyde 3-phosphate (R01068, EC 4.1.2.13). Catalysed by fructose-bisphosphate aldolase, class II: TY21A_15105; fructose-bisphosphate aldolase, class I: TY21A_03650.

Further reactions:
- N-Acetyl-L-citrulline => L-Citrulline. N-Acetyl-L-citrulline + H2O <=> Acetate + L-Citrulline (R09107, EC 3.5.1.16). Catalysed by acetylornithine deacetylase: TY21A_17685.
- L-Threonine => 2-Oxobutanoate. L-Threonine <=> 2-Oxobutanoate + Ammonia (R00996, EC 4.3.1.19). Catalysed by threonine dehydratase: TY21A_16040, TY21A_17175.
- O-Phospho-L-homoserine => L-Threonine. O-Phospho-L-homoserine + H2O <=> L-Threonine + Orthophosphate (R01466, EC 4.2.3.1). Catalysed by threonine synthase: TY21A_00015.
- Prephenate => L-Arogenate. Oxaloacetate + L-Arogenate <=> L-Aspartate + Prephenate (R01731, EC 2.6.1.57). Catalysed by aromatic-amino-acid transaminase: TY21A_21115.
- L-Arogenate => L-Phenylalanine. L-Arogenate <=> L-Phenylalanine + H2O + CO2 (R00691, EC 4.2.1.51). Catalysed by chorismate mutase / prephenate dehydratase: pheA.
- D-Ribose 5-phosphate => 5-Phospho-alpha-D-ribose 1-diphosphate. ATP + D-Ribose 5-phosphate <=> AMP + 5-Phospho-alpha-D-ribose 1-diphosphate (R01049, EC 2.7.6.1). Catalysed by ribose-phosphate pyrophosphokinase: TY21A_05610.
- 3-Methyl-2-oxobutanoic acid => alpha-Isopropylmalate. alpha-Isopropylmalate + CoA <=> Acetyl-CoA + 3-Methyl-2-oxobutanoic acid + H2O (R01213, EC 2.3.3.13). Catalysed by 2-isopropylmalate synthase: TY21A_00605.
- alpha-Isopropylmalate => (2R,3S)-3-Isopropylmalate. (2R,3S)-3-Isopropylmalate <=> alpha-Isopropylmalate (R10170, EC 4.2.1.33). Catalysed by 3-isopropylmalate/(R)-2-methylmalate dehydratase large subunit: TY21A_00595; 3-isopropylmalate/(R)-2-methylmalate dehydratase small subunit: leuD.
- (2R,3S)-3-Isopropylmalate => 4-Methyl-2-oxopentanoate. (2R,3S)-3-Isopropylmalate + NAD+ <=> 4-Methyl-2-oxopentanoate + CO2 + NADH + H+ (R10052, EC 1.1.1.85). Catalysed by 3-isopropylmalate dehydrogenase: TY21A_00600.
- L-Aspartate <=> Oxaloacetate. L-Aspartate + 2-Oxoglutarate <=> Oxaloacetate + L-Glutamate (R00355, EC 2.6.1.1). Catalysed by aspartate aminotransferase: TY21A_09855.
- L-Aspartate => L-Asparagine. ATP + L-Aspartate + Ammonia <=> AMP + Diphosphate + L-Asparagine (R00483, EC 6.3.1.1). Catalysed by aspartate--ammonia ligase: TY21A_18420.
- L-Aspartate => L-Asparagine. ATP + L-Aspartate + L-Glutamine + H2O <=> AMP + Diphosphate + L-Asparagine + L-Glutamate (R00578, EC 6.3.5.4). Catalysed by asparagine synthase (glutamine-hydrolysing): asnB (TY21A_11155).
- L-Glutamate => L-Glutamine. ATP + L-Glutamate + Ammonia <=> ADP + Orthophosphate + L-Glutamine (R00253, EC 6.3.1.2). Catalysed by glutamine synthetase: glnA (TY21A_18285).
- L-Glutamine => L-Glutamate. 2 L-Glutamate + NADP+ <=> L-Glutamine + 2-Oxoglutarate + NADPH + H+ (R00114, EC 1.4.1.13). Catalysed by glutamate synthase (NADPH) large chain: gltB (TY21A_16460); glutamate synthase (NADPH) small chain: gltD (TY21A_16465).
- L-Threonine <=> Glycine. L-Threonine <=> Glycine + Acetaldehyde (R00751, EC 4.1.2.48). Catalysed by threonine aldolase: TY21A_10155.
- Glycine <=> L-Serine. 5,10-Methylenetetrahydrofolate + Glycine + H2O <=> Tetrahydrofolate + L-Serine (R00945, EC 2.1.2.1). Catalysed by glycine hydroxymethyltransferase: glyA (TY21A_01530), TY21A_17735.
- L-Serine => Pyruvate. L-Serine <=> Pyruvate + Ammonia (R00220, EC 4.3.1.17, 4.3.1.19). Catalysed by L-serine dehydratase: TY21A_03355, TY21A_05360, TY21A_14565, TY21A_16015; threonine dehydratase: TY21A_16040, TY21A_17175.
- 2-Oxoglutarate <=> L-Glutamate. L-Alanine + 2-Oxoglutarate <=> Pyruvate + L-Glutamate (R00258, EC 2.6.1.2). Catalysed by alanine-synthesizing transaminase: TY21A_02715.
- (S)-1-Pyrroline-5-carboxylate => L-Proline. L-Proline + NAD+ <=> (S)-1-Pyrroline-5-carboxylate + NADH + H+ (R01248, EC 1.5.1.2). Catalysed by pyrroline-5-carboxylate reductase: TY21A_12585.
- O-Phospho-L-serine => L-Cysteine. O-Phospho-L-serine + Hydrogen sulfide <=> L-Cysteine + Orthophosphate (R07274, EC 2.5.1.47). Catalysed by cysteine synthase: TY21A_02205, TY21A_12185.
- O-Acetyl-L-serine => S-Sulfo-L-cysteine. O-Acetyl-L-serine + Thiosulfate <=> S-Sulfo-L-cysteine + Acetate (R03132, EC 2.5.1.144). Catalysed by S-sulfo-L-cysteine synthase (O-acetyl-L-serine-dependent): cysM (TY21A_02155).
- L-Histidinol => L-Histidine. L-Histidinol + 2 NAD+ + H2O <=> L-Histidine + 2 NADH + 2 H+ (R01158, EC 1.1.1.23). Catalysed by histidinol dehydrogenase: hisD.
- L-Leucine <=> 4-Methyl-2-oxopentanoate. L-Leucine + 2-Oxoglutarate <=> 4-Methyl-2-oxopentanoate + L-Glutamate (R01090, EC 2.6.1.42). Catalysed by branched-chain amino acid aminotransferase: TY21A_17185.

Modules complete in this genome:
- Valine/isoleucine biosynthesis, pyruvate => valine / 2-oxobutanoate => isoleucine (M00019)
- Serine biosynthesis, glycerate-3P => serine (M00020)
- Cysteine biosynthesis, serine => cysteine (M00021)
- Shikimate pathway, phosphoenolpyruvate + erythrose-4P => chorismate (M00022)
- Tryptophan biosynthesis, chorismate => tryptophan (M00023)
- Phenylalanine biosynthesis, chorismate => phenylpyruvate => phenylalanine (M00024)
- Tyrosine biosynthesis, chorismate => HPP => tyrosine (M00025)
- Histidine biosynthesis, PRPP => histidine (M00026)
- Ornithine biosynthesis, glutamate => ornithine (M00028)
- Citrate cycle, first carbon oxidation, oxaloacetate => 2-oxoglutarate (M00010)
- Glycolysis, core module involving three-carbon compounds (M00002)
- PRPP biosynthesis, ribose-5P => PRPP (M00005)
- Pentose phosphate pathway, non-oxidative phase, fructose-6P => ribose-5P (M00007)
- Proline biosynthesis, glutamate => proline (M00015)
- Lysine biosynthesis, succinyl-DAP pathway, aspartate => lysine (M00016)
- Methionine biosynthesis, aspartate => homoserine => methionine (M00017)
- Threonine biosynthesis, aspartate => homoserine => threonine (M00018)
- Isoleucine biosynthesis, threonine => 2-oxobutanoate => isoleucine (M00570)
- Leucine biosynthesis, 2-oxoisovalerate => 2-oxoisocaproate (M00432)
- Arginine biosynthesis, ornithine => arginine (M00844)
